# Cardiolipin Biosynthesis CL(i-12:0/i-12:0/i-16:0/21:0) (SMP0554563)

Organism: Bos taurus
Category: Metabolite Pathway / Metabolic
Propagated by homology from SMP0376444

## Description
Cardiolipin (CL) is an important component of the inner mitochondrial membrane where it constitutes about 20% of the total lipid composition. It is essential for the optimal function of numerous enzymes that are involved in mitochondrial energy metabolism (Wikipedia). Cardiolipin biosynthesis occurs mainly in the mitochondria, but there also exists an alternative synthesis route for CDP-diacylglycerol that takes place in the endoplasmic reticulum. This second route may supplement this pathway. All membrane-localized enzymes are coloured dark green in the image. First, dihydroxyacetone phosphate (or glycerone phosphate) from glycolysis is used by the cytosolic enzyme glycerol-3-phosphate dehydrogenase [NAD(+)] to synthesize sn-glycerol 3-phosphate. Second, the mitochondrial outer membrane enzyme glycerol-3-phosphate acyltransferase esterifies an acyl-group to the sn-1 position of sn-glycerol 3-phosphate to form 1-acyl-sn-glycerol 3-phosphate (lysophosphatidic acid or LPA). Third, the enzyme 1-acyl-sn-glycerol-3-phosphate acyltransferase converts LPA into phosphatidic acid (PA or 1,2-diacyl-sn-glycerol 3-phosphate) by esterifying an acyl-group to the sn-2 position of the glycerol backbone. PA is then transferred to the inner mitochondrial membrane to continue cardiolipin synthesis. Fourth, magnesium-dependent phosphatidate cytidylyltransferase catalyzes the conversion of PA into CDP-diacylglycerol. Fifth, CDP-diacylglycerol--glycerol-3-phosphate 3-phosphatidyltransferase synthesizes phosphatidylglycerophosphate (PGP). Sixth, phosphatidylglycerophosphatase and protein-tyrosine phosphatase dephosphorylates PGP to form phosphatidylglycerol (PG). Last, cardiolipin synthase catalyzes the synthesis of cardiolipin by transferring a phosphatidyl group from a second CDP-diacylglycerol to PG. It requires a divalent metal cation cofactor.

## Proteins
Glycerol-3-phosphate dehydrogenase [NAD(+)], cytoplasmic (GPD1, Q5EA88); Glycerol-3-phosphate dehydrogenase [NAD(+)], cytoplasmic (GPD1, Q2HJE6); Phosphatidate cytidylyltransferase 2 (CDS2, A0JNC1); CDP-diacylglycerol--glycerol-3-phosphate 3-phosphatidyltransferase, mitochondrial (PGS1, Q2KJ28); Glycerol-3-phosphate acyltransferase; 1-Acyl-sn-glycerol-3-phosphate acyltransferase epsilon; Phosphatidylglycerophosphatase and protein-tyrosine phosphatase 1; Cardiolipin synthase

## Genes in the diagram
GPAM, AGPAT4, PTPMT1, CRLS1

## Metabolites
CDP-DG(i-12:0/i-12:0); Coenzyme A; Cytidine monophosphate; Cytidine triphosphate; Dihydroxyacetone phosphate; Glycerol 3-phosphate; Hydrogen Ion; Isododecanoyl-CoA; LysoPA(i-12:0/0:0); NAD; NADH; PA(i-12:0/i-12:0); PG(16:0/16:0); PGP(i-12:0/i-12:0); Phosphate; Pyrophosphate; Water

## Reactions among these elements
1. Dihydroxyacetone phosphate + NADH => Glycerol 3-phosphate + NAD; enzyme: Glycerol-3-phosphate dehydrogenase [NAD(+)], cytoplasmic (GPD1)
2. Isododecanoyl-CoA + Glycerol 3-phosphate => Coenzyme A + LysoPA(i-12:0/0:0); enzyme: Glycerol-3-phosphate acyltransferase
3. LysoPA(i-12:0/0:0) + Isododecanoyl-CoA => PA(i-12:0/i-12:0) + Coenzyme A; enzyme: 1-Acyl-sn-glycerol-3-phosphate acyltransferase epsilon
4. Cytidine triphosphate + PA(i-12:0/i-12:0) => Pyrophosphate + CDP-DG(i-12:0/i-12:0); enzyme: Phosphatidate cytidylyltransferase 2
5. CDP-DG(i-12:0/i-12:0) + Glycerol 3-phosphate => PGP(i-12:0/i-12:0) + Cytidine monophosphate; enzyme: CDP-diacylglycerol--glycerol-3-phosphate 3-phosphatidyltransferase, mitochondrial

## References
PMID 16305752, PMID 16276094, PMID 19393038